Vitamin B6 metabolism in Yersinia pestis bv. Antiqua (strain Nepal516)
Subsystem of Path2Models BMID000000141375, a genome-scale metabolic model of Yersinia pestis bv. Antiqua (strain Nepal516). It holds 17 reactions and 8 genes.
The model assigns no subsystems; reactions are grouped by the KEGG pathway of their KEGG reaction, so a group may be only a fragment of its pathway. Arrows are two-way because the pipeline did not curate directions.

1. Pyridoxamine-5'-phosphate:oxygen oxidoreductase (deaminating), EC 1.4.3.5
   H2O + pyridoxamine 5'-phosphate(1-) + dioxygen ⇌ NH4(+) + pyridoxal 5'-phosphate + hydrogen peroxide  (intracellular)
   Genes: YPN_1827

2. Pyridoxamine:oxygen oxidoreductase (deaminating), EC 1.4.3.5
   H2O + dioxygen + pyridoxaminium(1+) ⇌ NH4(+) + hydrogen peroxide + pyridoxal  (intracellular)
   Genes: YPN_1827

3. ATP:pyridoxal 5'-phosphotransferase, EC 2.7.1.35
   H(+) + pyridoxal 5'-phosphate + ADP ⇌ ATP + pyridoxal  (intracellular)
   Genes: YPN_1825

4. Pyridoxine:oxygen oxidoreductase (deaminating), EC 1.1.3.12, 1.4.3.5
   dioxygen + pyridoxine ⇌ hydrogen peroxide + pyridoxal  (intracellular)
   Genes: YPN_1827

5. Pyridoxine:NADP+ 4-oxidoreductase, EC 1.1.1.65
   H(+) + pyridoxal + NADPH ⇌ pyridoxine + NADP(+)  (intracellular)
   Genes: YPN_1827

6. ATP:pyridoxine 5'-phosphotransferase, EC 2.7.1.-, 2.7.1.35
   H(+) + pyridoxine 5'-phosphate(2-) + ADP ⇌ ATP + pyridoxine  (intracellular)
   Genes: YPN_1825

7. pyridoxine-5'-phosphate phosphohydrolase, EC 3.1.3.74
   H2O + pyridoxine 5'-phosphate(2-) ⇌ pyridoxine + phosphate  (intracellular)
   Genes: YPN_1825

8. pyridoxal-5'-phosphate phosphohydrolase, EC 3.1.3.74
   pyridoxal + phosphate ⇌ pyridoxal 5'-phosphate + H2O  (intracellular)
   Genes: YPN_1825

9. Pyridoxine 5-phosphate:oxygen oxidoreductase, EC 1.4.3.5
   dioxygen + pyridoxine 5'-phosphate(2-) ⇌ pyridoxal 5'-phosphate + hydrogen peroxide  (intracellular)
   Genes: YPN_1827

10. ATP:pyridoxal 5'-phosphotransferase, EC 2.7.1.35
   H(+) + pyridoxamine 5'-phosphate(1-) + ADP ⇌ ATP + pyridoxaminium(1+)  (intracellular)
   Genes: YPN_1825

11. pyridoxamine-5'-phosphate phosphohydrolase, EC 3.1.3.74
   H2O + pyridoxamine 5'-phosphate(1-) ⇌ pyridoxaminium(1+) + phosphate  (intracellular)
   Genes: YPN_1825

12. pyridoxine 5'-phosphate synthase, EC 2.6.99.2
   H(+) + 2 H2O + pyridoxine 5'-phosphate(2-) + phosphate ⇌ 3-ammonio-2-oxopropyl phosphate(1-) + 1-deoxy-D-xylulose 5-phosphate(2-)  (intracellular)
   Genes: YPN_1209

13. O-Phospho-4-hydroxy-L-threonine phospho-lyase (adding water), EC 4.2.3.1
   H2O + 4-(phosphonooxy)-L-threonine ⇌ 4-hydroxy-L-threonine + phosphate  (intracellular)
   Genes: YPN_0333

14. NAD-dependent threonine 4-phosphate dehydrogenase, EC 1.1.1.262
   2 H(+) + NADH(2-) + (2S)-2-amino-3-oxo-4-(phosphonatooxy)butanoate ⇌ 4-(phosphonooxy)-L-threonine + NAD(+)  (intracellular)
   Genes: YPN_0367

15. 4-phospho-D-erythronate:NAD+ 2-oxidoreductase, EC 1.1.1.290
   H(+) + NADH(2-) + (R)-3-hydroxy-2-oxo-4-(phosphonatoooxy)butanoate ⇌ 4-O-phosphonato-D-erythronate(3-) + NAD(+)  (intracellular)
   Genes: YPN_2183

16. D-erythrose 4-phosphate:NAD+ oxidoreductase, EC 1.2.1.72
   H2O + D-erythrose 4-phosphate(2-) + NAD(+) ⇌ 2 H(+) + NADH(2-) + 4-O-phosphonato-D-erythronate(3-)  (intracellular)
   Genes: YPN_3121

17. O-Phospho-4-hydroxy-L-threonine:2-oxoglutarate aminotransferase, EC 2.6.1.52
   2-oxoglutarate + 4-(phosphonooxy)-L-threonine ⇌ (R)-3-hydroxy-2-oxo-4-(phosphonatoooxy)butanoate + L-glutamate  (intracellular)
   Genes: YPN_2588

Genes: YPN_1827, YPN_1825, YPN_0333, YPN_0367, YPN_2588, YPN_2183, YPN_3121, YPN_1209